Biosynthesis of secondary metabolites - Lactiplantibacillus plantarum ZJ316 (part 2 of 2)
KEGG pathway lpt01110
Organism: Lactiplantibacillus plantarum ZJ316 (Prokaryotes > Bacteria > Bacilli > Lactiplantibacillus)
Projected from a reference pathway through KEGG orthologs, so not all of it need apply to this organism.

Further reactions:
  Dimethylallyl diphosphate <=> tRNA containing 6-isopentenyladenosine. Dimethylallyl diphosphate + tRNA adenine <=> Diphosphate + tRNA containing 6-isopentenyladenosine (R01122, EC 2.5.1.75). Catalysed by tRNA dimethylallyltransferase: miaA (zj316_1576).
  Menaquinone <=> Menaquinol. Menaquinone + H+ + NADH <=> Menaquinol + NAD+ (R02964, EC 1.6.5.2). Catalysed by NAD(P)H dehydrogenase (quinone): zj316_3061.
  Phylloquinol <=> Phylloquinone. Phylloquinone + NADH + H+ <=> Phylloquinol + NAD+ (R03816, EC 1.6.5.2). Catalysed by NAD(P)H dehydrogenase (quinone): zj316_3061.
  (S)-2-Acetolactate <=> (R)-Acetoin. (S)-2-Acetolactate <=> (R)-Acetoin + CO2 (R02948, EC 4.1.1.5). Catalysed by acetolactate decarboxylase: aldB (zj316_1988).
  2-Oxoglutarate <=> Succinyl-CoA. 2-Oxoglutarate + CoA + NAD+ <=> Succinyl-CoA + CO2 + NADH + H+ (R08549, EC 1.2.1.105). Catalysed by dihydrolipoyl dehydrogenase: pdhD.
  L-Glutamate <=> L-Glutamyl 5-phosphate. ATP + L-Glutamate <=> ADP + L-Glutamyl 5-phosphate (R00239, EC 2.7.2.11). Catalysed by glutamate 5-kinase: proB (zj316_0242).
  L-Glutamate <=> N-Acetyl-L-glutamate. Acetyl-CoA + L-Glutamate <=> CoA + N-Acetyl-L-glutamate (R00259, EC 2.3.1.1). Catalysed by glutamate N-acetyltransferase / amino-acid N-acetyltransferase: argJ (zj316_0676).
  N-Acetyl-L-glutamate <=> N-Acetyl-L-glutamate 5-phosphate. ATP + N-Acetyl-L-glutamate <=> ADP + N-Acetyl-L-glutamate 5-phosphate (R02649, EC 2.7.2.8). Catalysed by acetylglutamate kinase: argB (zj316_0677).
  3-Phospho-D-glycerate <=> 3-Phospho-D-glyceroyl phosphate. ATP + 3-Phospho-D-glycerate <=> ADP + 3-Phospho-D-glyceroyl phosphate (R01512, EC 2.7.2.3). Catalysed by phosphoglycerate kinase: pgk (zj316_0847).
  3-Phospho-D-glycerate <=> 3-Phosphonooxypyruvate. 3-Phospho-D-glycerate + NAD+ <=> 3-Phosphonooxypyruvate + NADH + H+ (R01513, EC 1.1.1.95). Catalysed by D-3-phosphoglycerate dehydrogenase / 2-oxoglutarate reductase: serA (zj316_0407), zj316_1026.
  L-Serine <=> Pyruvate. L-Serine <=> Pyruvate + Ammonia (R00220, EC 4.3.1.17). Catalysed by L-serine dehydratase: sdaAB (zj316_0650), sdhA (zj316_0651).
  O-Phospho-L-serine <=> 3-Phosphonooxypyruvate. O-Phospho-L-serine + 2-Oxoglutarate <=> 3-Phosphonooxypyruvate + L-Glutamate (R04173, EC 2.6.1.52). Catalysed by phosphoserine aminotransferase: serC (zj316_0408).
  L-Cystathionine <=> L-Homocysteine. L-Cystathionine + H2O <=> L-Homocysteine + Ammonia + Pyruvate (R01286, EC 4.4.1.13). Catalysed by cysteine-S-conjugate beta-lyase: cblB (zj316_0455); cysteine-S-conjugate beta-lyase: cblA1 (zj316_2639), cblA2 (zj316_2752).
  L-Homocysteine <=> L-Methionine. 5-Methyltetrahydrofolate + L-Homocysteine <=> Tetrahydrofolate + L-Methionine (R00946, EC 2.1.1.13). Catalysed by methionine synthase / methylenetetrahydrofolate reductase (NADH): zj316_1425.
  2-Oxo-5-methylthiopentanoic acid <=> Homomethionine. 2-Oxo-5-methylthiopentanoic acid + L-Amino acid <=> Homomethionine + 2-Oxo acid (R08622, EC 2.6.1.-). Catalysed by branched-chain amino acid aminotransferase: bcaT.
  L-Homocysteine <=> L-Methionine. 5-Methyltetrahydropteroyltri-L-glutamate + L-Homocysteine <=> Tetrahydropteroyltri-L-glutamate + L-Methionine (R04405, EC 2.1.1.14). Catalysed by 5-methyltetrahydropteroyltriglutamate--homocysteine methyltransferase: metE (zj316_1426).
  L-Homocysteine <=> L-Methionine. S-Methyl-L-methionine + L-Homocysteine <=> 2 L-Methionine (R11063, EC 2.1.1.10). Catalysed by homocysteine S-methyltransferase: metH (zj316_1317).
  D-Glycerate <=> 2-Phospho-D-glycerate. D-Glycerate + ATP <=> 2-Phospho-D-glycerate + ADP (R08572, EC 2.7.1.165). Catalysed by glycerate 2-kinase: glyK (zj316_3094).
  2-Phospho-D-glycerate <=> Phosphoenolpyruvate. 2-Phospho-D-glycerate <=> Phosphoenolpyruvate + H2O (R00658, EC 4.2.1.11). Catalysed by enolase 1/2/3: eno1 (zj316_0849), eno2 (zj316_1893).
  2-Phospho-D-glycerate <=> 3-Phospho-D-glycerate (R01518, EC 5.4.2.11). Catalysed by 2,3-bisphosphoglycerate-dependent phosphoglycerate mutase: gpmA1 (zj316_0734), gpmA2 (zj316_3007).
  Ammonia <=> L-Glutamine. L-Glutamine + H2O <=> L-Glutamate + Ammonia (R00256, EC 3.5.1.2, 6.3.5.5). Catalysed by carbamoyl-phosphate synthase large subunit: carB, pyrAB2, pyrAB; carbamoyl-phosphate synthase small subunit: carA, pyrAA2, pyrAA; phosphoribosylformylglycinamidine synthase subunit PurQ / glutaminase: purQ (zj316_2616).
  L-Proline <=> (S)-1-Pyrroline-5-carboxylate. L-Proline + NAD+ <=> (S)-1-Pyrroline-5-carboxylate + NADH + H+ (R01248, EC 1.5.1.2). Catalysed by pyrroline-5-carboxylate reductase: proC (zj316_0706).
  L-Proline <=> (S)-1-Pyrroline-5-carboxylate. L-Proline + NADP+ <=> (S)-1-Pyrroline-5-carboxylate + NADPH + H+ (R01251, EC 1.5.1.2). Catalysed by pyrroline-5-carboxylate reductase: proC.
  ATP + Glycerol <=> ADP + sn-Glycerol 3-phosphate (R00847, EC 2.7.1.30). Catalysed by glycerol kinase: glpK1 (zj316_0561), glpK2 (zj316_0886).
  ATP + Glycerone <=> ADP + Glycerone phosphate (R01011, EC 2.7.1.29). Catalysed by triose/dihydroxyacetone kinase / FAD-AMP lyase (cyclizing): dak1A (zj316_0370).
  Phosphatidate <=> CDP-diacylglycerol. CTP + Phosphatidate <=> Diphosphate + CDP-diacylglycerol (R01799, EC 2.7.7.41). Catalysed by phosphatidate cytidylyltransferase: cdsA (zj316_2008).
  Phosphatidate <=> 1-Acyl-sn-glycerol 3-phosphate. Phosphatidate + CoA <=> 1-Acyl-sn-glycerol 3-phosphate + Acyl-CoA (R02241, EC 2.3.1.51). Catalysed by 1-acyl-sn-glycerol-3-phosphate acyltransferase: plsC (zj316_2019).
  1,2-Diacyl-sn-glycerol <=> Phosphatidate. ATP + 1,2-Diacyl-sn-glycerol <=> ADP + Phosphatidate (R02240, EC 2.7.1.107). Catalysed by diacylglycerol kinase (ATP): zj316_1179.
  ADP <=> ATP. ATP + NDP <=> ADP + Nucleoside triphosphate (R00331, EC 2.7.4.6). Catalysed by nucleoside-diphosphate kinase: ndk (zj316_0442).
  L-Glutamate 5-semialdehyde <=> L-Glutamyl 5-phosphate. L-Glutamate 5-semialdehyde + Orthophosphate + NADP+ <=> L-Glutamyl 5-phosphate + NADPH + H+ (R03313, EC 1.2.1.41). Catalysed by glutamate-5-semialdehyde dehydrogenase: proA (zj316_0243).
  N-Acetyl-L-glutamate 5-semialdehyde <=> N-Acetyl-L-glutamate 5-phosphate. N-Acetyl-L-glutamate 5-semialdehyde + Orthophosphate + NADP+ <=> N-Acetyl-L-glutamate 5-phosphate + NADPH + H+ (R03443, EC 1.2.1.38). Catalysed by N-acetyl-gamma-glutamyl-phosphate reductase: argC2 (zj316_0675).
  sn-Glycerol 3-phosphate <=> Glycerone phosphate. sn-Glycerol 3-phosphate + NAD+ <=> Glycerone phosphate + NADH + H+ (R00842, EC 1.1.1.94). Catalysed by glycerol-3-phosphate dehydrogenase (NAD(P)+): gpsA (zj316_0817).
  sn-Glycerol 3-phosphate <=> Glycerone phosphate. sn-Glycerol 3-phosphate + NADP+ <=> Glycerone phosphate + NADPH + H+ (R00844, EC 1.1.1.94). Catalysed by glycerol-3-phosphate dehydrogenase (NAD(P)+): gpsA.
  sn-Glycerol 3-phosphate <=> Glycerone phosphate. sn-Glycerol 3-phosphate + Oxygen <=> Glycerone phosphate + Hydrogen peroxide (R00846, EC 1.1.3.21). Catalysed by alpha-glycerophosphate oxidase: glpD (zj316_0562).
  sn-Glycerol 3-phosphate <=> 1-Acyl-sn-glycerol 3-phosphate. Acyl phosphate + sn-Glycerol 3-phosphate <=> 1-Acyl-sn-glycerol 3-phosphate + Orthophosphate (R12241, EC 2.3.1.275). Catalysed by acyl phosphate:glycerol-3-phosphate acyltransferase: plsY (zj316_1826).
  D-Ribulose 5-phosphate <=> D-Xylulose 5-phosphate (R01529, EC 5.1.3.1). Catalysed by ribulose-phosphate 3-epimerase: rpe (zj316_1615).
  2-Polyprenyl-6-methoxy-1,4-benzoquinone <=> 2-Polyprenyl-3-methyl-6-methoxy-1,4-benzoquinone. 2-Polyprenyl-6-methoxy-1,4-benzoquinone + S-Adenosyl-L-methionine <=> 2-Polyprenyl-3-methyl-6-methoxy-1,4-benzoquinone + S-Adenosyl-L-homocysteine (R08774). Catalysed by demethylmenaquinone methyltransferase / 2-methoxy-6-polyprenyl-1,4-benzoquinol methylase: ubiE.
  D-Fructose 6-phosphate <=> D-Fructose 1,6-bisphosphate. ATP + D-Fructose 6-phosphate <=> ADP + D-Fructose 1,6-bisphosphate (R00756, EC 2.7.1.11). Catalysed by 6-phosphofructokinase 1: pfkA (zj316_1873).
  D-Fructose 1,6-bisphosphate <=> Glycerone phosphate + D-Glyceraldehyde 3-phosphate (R01068, EC 4.1.2.13). Catalysed by fructose-bisphosphate aldolase, class II: fba (zj316_0523).
  D-Glyceraldehyde 3-phosphate <=> Glycerone phosphate (R01015, EC 5.3.1.1). Catalysed by triosephosphate isomerase (TIM): tpiA (zj316_0848).
  D-Glyceraldehyde 3-phosphate <=> 3-Phospho-D-glyceroyl phosphate. D-Glyceraldehyde 3-phosphate + Orthophosphate + NAD+ <=> 3-Phospho-D-glyceroyl phosphate + NADH + H+ (R01061, EC 1.2.1.12). Catalysed by glyceraldehyde 3-phosphate dehydrogenase (phosphorylating): gapB (zj316_0846).
  D-Glyceraldehyde 3-phosphate + D-Fructose 6-phosphate <=> D-Erythrose 4-phosphate + D-Xylulose 5-phosphate. D-Fructose 6-phosphate + D-Glyceraldehyde 3-phosphate <=> D-Erythrose 4-phosphate + D-Xylulose 5-phosphate (R01067, EC 2.2.1.1). Catalysed by transketolase: tkt4 (zj316_0152), tkt2 (zj316_1118).
  D-Glyceraldehyde 3-phosphate + Sedoheptulose 7-phosphate <=> D-Xylulose 5-phosphate + D-Ribose 5-phosphate. Sedoheptulose 7-phosphate + D-Glyceraldehyde 3-phosphate <=> D-Ribose 5-phosphate + D-Xylulose 5-phosphate (R01641, EC 2.2.1.1). Catalysed by transketolase: tkt4, tkt2.
  D-Ribose 5-phosphate <=> 5-Phospho-alpha-D-ribose 1-diphosphate. ATP + D-Ribose 5-phosphate <=> AMP + 5-Phospho-alpha-D-ribose 1-diphosphate (R01049, EC 2.7.6.1). Catalysed by ribose-phosphate pyrophosphokinase: prs1 (zj316_0636), prs2 (zj316_2160).
  D-Ribose 5-phosphate <=> D-Ribulose 5-phosphate (R01056, EC 5.3.1.6). Catalysed by ribose 5-phosphate isomerase A: rpiA2 (zj316_0544), rpiA (zj316_0737).
  D-Glyceraldehyde 3-phosphate + Sedoheptulose 7-phosphate <=> D-Erythrose 4-phosphate + D-Fructose 6-phosphate. Sedoheptulose 7-phosphate + D-Glyceraldehyde 3-phosphate <=> D-Erythrose 4-phosphate + D-Fructose 6-phosphate (R08575, EC 2.2.1.2). Catalysed by transaldolase: tal (zj316_0153).
  L-2-Aminoadipate <=> 2-Oxoadipate. L-2-Aminoadipate + 2-Oxoglutarate <=> 2-Oxoadipate + L-Glutamate (R01939, EC 2.6.1.39). Catalysed by 2-aminoadipate transaminase: zj316_3043.
  2-Oxoadipate <=> Glutaryl-CoA. 2-Oxoadipate + CoA + NAD+ <=> Glutaryl-CoA + CO2 + NADH + H+ (R01933, EC 1.2.1.-). Catalysed by dihydrolipoyl dehydrogenase: pdhD.
  Indole <=> L-Tryptophan. L-Serine + Indole <=> L-Tryptophan + H2O (R00674, EC 4.2.1.20). Catalysed by tryptophan synthase alpha chain: trpA; tryptophan synthase beta chain: trpB.
  2,3,4,5-Tetrahydrodipicolinate <=> N-Acetyl-L-2-amino-6-oxopimelate. 2,3,4,5-Tetrahydrodipicolinate + Acetyl-CoA + H2O <=> N-Acetyl-L-2-amino-6-oxopimelate + CoA (R04364, EC 2.3.1.89). Catalysed by tetrahydrodipicolinate N-acetyltransferase: dapH (zj316_2248).
  Prephenate <=> 3-(4-Hydroxyphenyl)pyruvate. Prephenate + NAD+ <=> 3-(4-Hydroxyphenyl)pyruvate + CO2 + NADH + H+ (R01728, EC 1.3.1.12). Catalysed by prephenate dehydrogenase: tyrA (zj316_1992).
  (S)-Malate <=> Fumarate. (S)-Malate <=> Fumarate + H2O (R01082, EC 4.2.1.2). Catalysed by fumarate hydratase, class II: fum (zj316_1148).
  D-Glucose 1-phosphate <=> alpha-D-Glucose 6-phosphate (R00959, EC 5.4.2.2). Catalysed by phosphoglucomutase: pgm3 (zj316_0825).
  alpha-D-Glucose 6-phosphate <=> beta-D-Glucose 6-phosphate (R02739, EC 5.3.1.9). Catalysed by glucose-6-phosphate isomerase: pgi (zj316_2433).
  beta-D-Glucose 6-phosphate <=> D-Glucono-1,5-lactone 6-phosphate. beta-D-Glucose 6-phosphate + NADP+ <=> D-Glucono-1,5-lactone 6-phosphate + NADPH + H+ (R02736, EC 1.1.1.363, 1.1.1.49). Catalysed by glucose-6-phosphate 1-dehydrogenase: gpd (zj316_2579).
  D-Glucono-1,5-lactone 6-phosphate <=> 6-Phospho-D-gluconate. D-Glucono-1,5-lactone 6-phosphate + H2O <=> 6-Phospho-D-gluconate (R02035, EC 3.1.1.31). Catalysed by 6-phosphogluconolactonase: zj316_1020, zj316_2205.
  6-Phospho-D-gluconate <=> D-Ribulose 5-phosphate. 6-Phospho-D-gluconate + NADP+ <=> D-Ribulose 5-phosphate + CO2 + NADPH + H+ (R01528, EC 1.1.1.44). Catalysed by 6-phosphogluconate dehydrogenase: zj316_1278, gnd2 (zj316_1545).
  6-Phospho-D-gluconate <=> D-Ribulose 5-phosphate. 6-Phospho-D-gluconate + NAD+ <=> D-Ribulose 5-phosphate + CO2 + NADH + H+ (R10221, EC 1.1.1.343). Catalysed by 6-phosphogluconate dehydrogenase: zj316_1278, gnd2.
  beta-D-Glucose 6-phosphate <=> D-Glucono-1,5-lactone 6-phosphate. beta-D-Glucose 6-phosphate + NAD+ <=> D-Glucono-1,5-lactone 6-phosphate + NADH + H+ (R10907, EC 1.1.1.363). Catalysed by glucose-6-phosphate 1-dehydrogenase: gpd.
  alpha-D-Glucose 6-phosphate <=> beta-D-Fructose 6-phosphate (R02740, EC 5.3.1.9). Catalysed by glucose-6-phosphate isomerase: pgi.
  alpha-D-Glucose 6-phosphate <=> D-Fructose 6-phosphate (R13199, EC 5.3.1.9). Catalysed by glucose-6-phosphate isomerase: pgi.
  D-Glucose 1-phosphate <=> D-Glucose 6-phosphate (R08639, EC 5.4.2.2). Catalysed by phosphoglucomutase: pgm3.
  D-Glucose 6-phosphate <=> D-Glucose. ATP + D-Glucose <=> ADP + D-Glucose 6-phosphate (R00299, EC 2.7.1.2). Catalysed by glucokinase: zj316_1571.
  D-Gluconic acid <=> 6-Phospho-D-gluconate. ATP + D-Gluconic acid <=> ADP + 6-Phospho-D-gluconate (R01737, EC 2.7.1.12). Catalysed by gluconokinase: gntK (zj316_1277).
  D-Glucose 6-phosphate <=> D-Fructose 6-phosphate (R00771, EC 5.3.1.9). Catalysed by glucose-6-phosphate isomerase: pgi.
  1D-myo-Inositol 3-phosphate <=> myo-Inositol. 1D-myo-Inositol 3-phosphate + H2O <=> myo-Inositol + Orthophosphate (R01187, EC 3.1.3.25). Catalysed by myo-inositol-1(or 4)-monophosphatase: suhB (zj316_2146).
  Starch <=> D-Glucose 1-phosphate. Starch + Orthophosphate <=> Amylose + D-Glucose 1-phosphate (R02111, EC 2.4.1.1). Catalysed by glycogen phosphorylase: glgP (zj316_0249).
  Starch <=> Maltose + Dextrin. Starch <=> Dextrin + Maltose (R02112, EC 3.2.1.1, 3.2.1.133). Catalysed by alpha-amylase: amy2 (zj316_0382); cyclomaltodextrinase / maltogenic alpha-amylase / neopullulanase: zj316_2643.
  Maltodextrin <=> Maltose. Maltodextrin + H2O <=> Maltose (R11262, EC 3.2.1.1, 3.2.1.133). Catalysed by alpha-amylase: amy2; cyclomaltodextrinase / maltogenic alpha-amylase / neopullulanase: zj316_2643.
  alpha,alpha-Trehalose <=> D-Glucose. alpha,alpha-Trehalose + Orthophosphate <=> D-Glucose + beta-D-Glucose 1-phosphate (R02727, EC 2.4.1.64). Catalysed by alpha,alpha-trehalose phosphorylase: map4 (zj316_0146).
  L-Homoserine <=> O-Succinyl-L-homoserine. Succinyl-CoA + L-Homoserine <=> CoA + O-Succinyl-L-homoserine (R01777, EC 2.3.1.46). Catalysed by homoserine O-succinyltransferase/O-acetyltransferase: metA (zj316_2465).
  O-Succinyl-L-homoserine <=> Succinate + L-Cystathionine. O-Succinyl-L-homoserine + L-Cysteine <=> L-Cystathionine + Succinate (R03260, EC 2.5.1.48). Catalysed by cystathionine gamma-synthase: cgs (zj316_2536).
  Penicillin <=> 6-Aminopenicillanate. Penicillin + H2O <=> Carboxylate + 6-Aminopenicillanate (R02170, EC 3.5.1.11). Catalysed by penicillin V amidase: pva2 (zj316_0023), pva1 (zj316_0281), pva3 (zj316_2493).
  Penicillin <=> Penicilloic acid. Penicillin + H2O <=> Penicilloic acid (R06363, EC 3.5.2.6). Catalysed by beta-lactamase class A: bla1 (zj316_0635), bla2 (zj316_2316).
  Fe-coproporphyrin III <=> Coproporphyrin III. Fe-coproporphyrin III + 2 H+ <=> Coproporphyrin III + Fe2+ (R11329, EC 4.99.1.9). Catalysed by protoporphyrin/coproporphyrin ferrochelatase: hemH.
  Aminofructose 6-phosphate <=> Iminoerythrose 4-phosphate. Aminofructose 6-phosphate + D-Ribose 5-phosphate <=> Iminoerythrose 4-phosphate + Sedoheptulose 7-phosphate (R06590, EC 2.2.1.1). Catalysed by transketolase: tkt4, tkt2.
  AMP <=> ADP. ATP + AMP <=> 2 ADP (R00127, EC 2.7.4.3). Catalysed by adenylate kinase: adk (zj316_1095).
  IMP <=> 1-(5'-Phosphoribosyl)-5-formamido-4-imidazolecarboxamide. IMP + H2O <=> 1-(5'-Phosphoribosyl)-5-formamido-4-imidazolecarboxamide (R01127, EC 3.5.4.10). Catalysed by phosphoribosylaminoimidazolecarboxamide formyltransferase / IMP cyclohydrolase: purH (zj316_2611).
  IMP <=> Xanthosine 5'-phosphate. IMP + NAD+ + H2O <=> Xanthosine 5'-phosphate + NADH + H+ (R01130, EC 1.1.1.205). Catalysed by IMP dehydrogenase: guaB (zj316_3031).
  Xanthosine 5'-phosphate <=> Xanthine. Xanthosine 5'-phosphate + Diphosphate <=> Xanthine + 5-Phospho-alpha-D-ribose 1-diphosphate (R02142, EC 2.4.2.22, 2.4.2.8). Catalysed by hypoxanthine phosphoribosyltransferase: hprT (zj316_0691); xanthine phosphoribosyltransferase: xpt (zj316_1169).
  L-Asparagine <=> L-Aspartate. ATP + L-Aspartate + Ammonia <=> AMP + Diphosphate + L-Asparagine (R00483, EC 6.3.1.1). Catalysed by aspartate--ammonia ligase: asnA (zj316_1005).
  L-Asparagine <=> L-Aspartate. L-Asparagine + H2O <=> L-Aspartate + Ammonia (R00485, EC 3.5.1.1). Catalysed by L-asparaginase: zj316_2627.
  Sulfate <=> Adenylyl sulfate. ATP + Sulfate <=> Diphosphate + Adenylyl sulfate (R00529, EC 2.7.7.4). Catalysed by sulfate adenylyltransferase: sat (zj316_1429).
  L-Asparagine <=> L-Aspartate. ATP + L-Aspartate + L-Glutamine + H2O <=> AMP + Diphosphate + L-Asparagine + L-Glutamate (R00578, EC 6.3.5.4). Catalysed by asparagine synthase (glutamine-hydrolysing): asnB1 (zj316_1034), asnB2 (zj316_2939).
  (S)-Lactate <=> Pyruvate. (S)-Lactate + NAD+ <=> Pyruvate + NADH + H+ (R00703, EC 1.1.1.27). Catalysed by L-lactate dehydrogenase: hicD1 (zj316_0541), ldh1 (zj316_0683), ldh2 (zj316_1133), hicD2 (zj316_1273), hicD3 (zj316_2322).
  Ethanol <=> Acetaldehyde. Ethanol + NAD+ <=> Acetaldehyde + NADH + H+ (R00754, EC 1.1.1.1). Catalysed by alcohol dehydrogenase: zj316_0295; acetaldehyde dehydrogenase / alcohol dehydrogenase: adhE (zj316_0201), acdH (zj316_0522).
  5-Phosphoribosylamine <=> 5-Phospho-alpha-D-ribose 1-diphosphate. 5-Phosphoribosylamine + Diphosphate + L-Glutamate <=> L-Glutamine + 5-Phospho-alpha-D-ribose 1-diphosphate + H2O (R01072, EC 2.4.2.14). Catalysed by amidophosphoribosyltransferase: purF (zj316_2614).
  L-Leucine <=> 4-Methyl-2-oxopentanoate. L-Leucine + 2-Oxoglutarate <=> 4-Methyl-2-oxopentanoate + L-Glutamate (R01090, EC 2.6.1.42). Catalysed by branched-chain amino acid aminotransferase: bcaT.
  alpha-D-Glucose <=> beta-D-Glucose (R01602, EC 5.1.3.3). Catalysed by aldose 1-epimerase: galM3 (zj316_0116), galM1 (zj316_0880), galM2 (zj316_1723).
  beta-D-Glucose <=> beta-D-Glucose 6-phosphate. ATP + beta-D-Glucose <=> ADP + beta-D-Glucose 6-phosphate (R01600, EC 2.7.1.2). Catalysed by glucokinase: zj316_1571.
  Apo-[acyl-carrier protein] <=> Acyl-carrier protein. CoA + Apo-[acyl-carrier protein] <=> Adenosine 3',5'-bisphosphate + Acyl-carrier protein (R01625, EC 2.7.8.7). Catalysed by holo-[acyl-carrier protein] synthase: acpS (zj316_0665).
  alpha-D-Glucose <=> alpha-D-Glucose 6-phosphate. ATP + alpha-D-Glucose <=> ADP + alpha-D-Glucose 6-phosphate (R01786, EC 2.7.1.2). Catalysed by glucokinase: zj316_1571.
  N-Acetylornithine <=> N-Acetyl-L-glutamate 5-semialdehyde. N-Acetylornithine + 2-Oxoglutarate <=> N-Acetyl-L-glutamate 5-semialdehyde + L-Glutamate (R02283, EC 2.6.1.11). Catalysed by acetylornithine/N-succinyldiaminopimelate aminotransferase: argD (zj316_0678).
  N6-Acetyl-LL-2,6-diaminoheptanedioate <=> LL-2,6-Diaminoheptanedioate. N6-Acetyl-LL-2,6-diaminoheptanedioate + H2O <=> Acetate + LL-2,6-Diaminoheptanedioate (R02733, EC 3.5.1.47). Catalysed by N-acetyldiaminopimelate deacetylase: zj316_2247.
  5-Phosphoribosylamine <=> 5'-Phosphoribosylglycinamide. ATP + 5-Phosphoribosylamine + Glycine <=> ADP + Orthophosphate + 5'-Phosphoribosylglycinamide (R04144, EC 6.3.4.13). Catalysed by phosphoribosylamine---glycine ligase: purD (zj316_2610).
  5'-Phosphoribosylglycinamide <=> 5'-Phosphoribosyl-N-formylglycinamide. 10-Formyltetrahydrofolate + 5'-Phosphoribosylglycinamide <=> Tetrahydrofolate + 5'-Phosphoribosyl-N-formylglycinamide (R04325, EC 2.1.2.2). Catalysed by phosphoribosylglycinamide formyltransferase 1: purN (zj316_2612).
  5'-Phosphoribosyl-N-formylglycinamide <=> 2-(Formamido)-N1-(5'-phosphoribosyl)acetamidine. ATP + 5'-Phosphoribosyl-N-formylglycinamide + L-Glutamine + H2O <=> ADP + Orthophosphate + 2-(Formamido)-N1-(5'-phosphoribosyl)acetamidine + L-Glutamate (R04463, EC 6.3.5.3). Catalysed by phosphoribosylformylglycinamidine synthase subunit PurS: purS (zj316_2617); phosphoribosylformylglycinamidine synthase subunit PurQ / glutaminase: purQ; phosphoribosylformylglycinamidine synthase subunit PurL: purL (zj316_2615).
  2-(Formamido)-N1-(5'-phosphoribosyl)acetamidine <=> Aminoimidazole ribotide. ATP + 2-(Formamido)-N1-(5'-phosphoribosyl)acetamidine <=> ADP + Orthophosphate + Aminoimidazole ribotide (R04208, EC 6.3.3.1). Catalysed by phosphoribosylformylglycinamidine cyclo-ligase: purM (zj316_2613).
  Aminoimidazole ribotide <=> 5-Carboxyamino-1-(5-phospho-D-ribosyl)imidazole. ATP + Aminoimidazole ribotide + HCO3- <=> ADP + Orthophosphate + 5-Carboxyamino-1-(5-phospho-D-ribosyl)imidazole (R07404, EC 6.3.4.18). Catalysed by 5-(carboxyamino)imidazole ribonucleotide synthase: purK2 (zj316_1171), purK1 (zj316_2619).
  5-Carboxyamino-1-(5-phospho-D-ribosyl)imidazole <=> 1-(5-Phospho-D-ribosyl)-5-amino-4-imidazolecarboxylate (R07405, EC 5.4.99.18). Catalysed by 5-(carboxyamino)imidazole ribonucleotide mutase: purE (zj316_2620).
  1-(5-Phospho-D-ribosyl)-5-amino-4-imidazolecarboxylate <=> 1-(5'-Phosphoribosyl)-5-amino-4-(N-succinocarboxamide)-imidazole. ATP + 1-(5-Phospho-D-ribosyl)-5-amino-4-imidazolecarboxylate + L-Aspartate <=> ADP + Orthophosphate + 1-(5'-Phosphoribosyl)-5-amino-4-(N-succinocarboxamide)-imidazole (R04591, EC 6.3.2.6). Catalysed by phosphoribosylaminoimidazole-succinocarboxamide synthase: purC (zj316_2618).
  1-(5'-Phosphoribosyl)-5-amino-4-(N-succinocarboxamide)-imidazole <=> 1-(5'-Phosphoribosyl)-5-amino-4-imidazolecarboxamide. 1-(5'-Phosphoribosyl)-5-amino-4-(N-succinocarboxamide)-imidazole <=> Fumarate + 1-(5'-Phosphoribosyl)-5-amino-4-imidazolecarboxamide (R04559, EC 4.3.2.2). Catalysed by adenylosuccinate lyase: purB (zj316_3097).
  1-(5'-Phosphoribosyl)-5-amino-4-imidazolecarboxamide <=> 1-(5'-Phosphoribosyl)-5-formamido-4-imidazolecarboxamide. 10-Formyltetrahydrofolate + 1-(5'-Phosphoribosyl)-5-amino-4-imidazolecarboxamide <=> Tetrahydrofolate + 1-(5'-Phosphoribosyl)-5-formamido-4-imidazolecarboxamide (R04560, EC 2.1.2.3). Catalysed by phosphoribosylaminoimidazolecarboxamide formyltransferase / IMP cyclohydrolase: purH.
  N6-Acetyl-LL-2,6-diaminoheptanedioate <=> N-Acetyl-L-2-amino-6-oxopimelate. N6-Acetyl-LL-2,6-diaminoheptanedioate + 2-Oxoglutarate <=> N-Acetyl-L-2-amino-6-oxopimelate + L-Glutamate (R04467, EC 2.6.1.-). Catalysed by aminotransferase: zj316_0918, araT1 (zj316_1301), araT2 (zj316_2582).
  2-Octaprenyl-6-methoxy-1,4-benzoquinone <=> 2-Octaprenyl-3-methyl-6-methoxy-1,4-benzoquinone. 2-Octaprenyl-6-methoxy-1,4-benzoquinone + S-Adenosyl-L-methionine <=> 2-Octaprenyl-3-methyl-6-methoxy-1,4-benzoquinone + S-Adenosyl-L-homocysteine (R04990). Catalysed by demethylmenaquinone methyltransferase / 2-methoxy-6-polyprenyl-1,4-benzoquinol methylase: ubiE.
  Links Sinigrin and Sinigrin-6-phosphate. Sinigrin + Protein N(pi)-phospho-L-histidine <=> Sinigrin-6-phosphate + Protein histidine (R13791, EC 2.7.1.-). Catalysed by beta-glucoside PTS system EIICBA component: pts30BCA (zj316_0140), pts33BCA (zj316_0144), pts4ABC (zj316_0463), pts5ABC (zj316_0464), pts11BC (zj316_0929), pts28ABC (zj316_3071).
  UDP-glucose <=> D-Glucose 1-phosphate. UTP + D-Glucose 1-phosphate <=> Diphosphate + UDP-glucose (R00289, EC 2.7.7.9). Catalysed by UTP--glucose-1-phosphate uridylyltransferase: galU (zj316_0818).
  D-Fructose <=> D-Fructose 6-phosphate. ATP + D-Fructose <=> ADP + D-Fructose 6-phosphate (R00760, EC 2.7.1.4). Catalysed by fructokinase: sacK1 (zj316_0390), sacK2 (zj316_3063).
  Sucrose <=> D-Fructose. Sucrose + H2O <=> D-Fructose + D-Glucose (R00801, EC 3.2.1.20, 3.2.1.26). Catalysed by alpha-glucosidase: agl (zj316_0149), agl1 (zj316_0377); beta-fructofuranosidase: scrB (zj316_0393).
  Enzyme N6-(dihydrolipoyl)lysine + NAD+ <=> Enzyme N6-(lipoyl)lysine + NADH + H+ (R07618, EC 1.8.1.4). Catalysed by dihydrolipoyl dehydrogenase: pdhD.
  Sinigrin-6-phosphate + H2O <=> Allyl isothiocyanate + Sulfate + D-Glucose 6-phosphate (R13792, EC 3.2.1.86). Catalysed by 6-phospho-beta-glucosidase: pbg8 (zj316_0139), pbg9 (zj316_0142), pbg10 (zj316_0143), pbg1 (zj316_0605), pbg3 (zj316_1448), pbg4 (zj316_2661), pbg5 (zj316_2662), pbg6 (zj316_2860), pbg1 (zj316_2986).

Other genes on the map:
  plsX (zj316_1622): Phosphate acyltransferase [K03621; EC 2.3.1.274]

Modules complete in this genome:
  Cysteine biosynthesis, serine => cysteine (M00021)
  Tryptophan biosynthesis, chorismate => tryptophan (M00023)
  Riboflavin biosynthesis, plants and bacteria, GTP => riboflavin/FMN/FAD (M00125)
  C10-C20 isoprenoid biosynthesis, bacteria (M00364)
  Histidine biosynthesis, PRPP => histidine (M00026)
  Threonine biosynthesis, aspartate => homoserine => threonine (M00018)

Related pathways:
  Glycolysis / Gluconeogenesis; Citrate cycle (TCA cycle); Pentose phosphate pathway; Ascorbate and aldarate metabolism; Mycolic acid biosynthesis; Ubiquinone and other terpenoid-quinone biosynthesis; Arginine biosynthesis; Purine metabolism; Alanine, aspartate and glutamate metabolism; Glycine, serine and threonine metabolism; Monobactam biosynthesis; Cysteine and methionine metabolism; Valine, leucine and isoleucine degradation; Valine, leucine and isoleucine biosynthesis; Lysine biosynthesis; Penicillin and cephalosporin biosynthesis; Carbapenem biosynthesis; Histidine metabolism; Tryptophan metabolism; Phenylalanine, tyrosine and tryptophan biosynthesis; Novobiocin biosynthesis; Phosphonate and phosphinate metabolism; Cyanoamino acid metabolism; Starch and sucrose metabolism; Streptomycin biosynthesis; Glycerophospholipid metabolism; Glyoxylate and dicarboxylate metabolism; Butanoate metabolism; Riboflavin metabolism; Pantothenate and CoA biosynthesis; Porphyrin metabolism; Terpenoid backbone biosynthesis; Carotenoid biosynthesis
